NP_bin_17_pep (JianfengLiu1/Biohydrogen_GEMs_iMeta): Purine metabolism
Organism: an organism or community that the file does not name
6 reactions and 3 genes.
The model file names no subsystems; reactions are grouped by the subsystem or pathway that their identifiers have in BiGG, VMH, KEGG or MetaCyc, so a group may be only a fragment of its pathway.

- DGDP + H+ + Phosphoenolpyruvate => DGTP + Pyruvate in the cytosol. DGTP:pyruvate 2-O-phosphotransferase, cytosol (EC 2.7.1.40), encoded by NP_bin_17_GM001739.
- ATP + GTP + 6 H+ => AMP + PppGpp in the cytosol. GDPDPKE, encoded by NP_bin_17_GM001192 or NP_bin_17_GM001580.
- H2O + PppGpp => 8 H+ + Phosphate + Guanosine 3',5'-bis(diphosphate) in the cytosol. GDTPR, encoded by NP_bin_17_GM001580.
- H2O + PppGpp => GTP + 7 H+ + Diphosphate in the cytosol. PPGPPDPE, encoded by NP_bin_17_GM001192.
- 2-Deoxy-D-ribose 1-phosphate + 2 H+ <=> 2-deoxy-alpha-D-ribose 1-phosphate in the cytosol. R1PI, no gene assigned.
- DADP + H+ + Phosphoenolpyruvate => DATP + Pyruvate in the cytosol. DATP:pyruvate O2-phosphotransferase Purine metabolism EC:2.7.1.40, encoded by NP_bin_17_GM001739.